Serratia_liquefaciens_S45_bc45__testmultiplegenomes_RAST_fbamodel_SEED_model (TheMEMOLab/SalmonMicrobialGenomeAtlas_SMGA): beta-Alanine metabolism
Organism: Serratia liquefaciens
4 reactions and 8 genes.
The model file names no subsystems; reactions are grouped by the subsystem or pathway that their identifiers have in BiGG, VMH, KEGG or MetaCyc, so a group may be only a fragment of its pathway.

1. L-Alanine:3-oxopropanoate aminotransferase, EC 2.6.1.18
   L-Alanine + 3-Oxopropanoate <=> Pyruvate + beta-Alanine  (cytosol_0)
   Genes: Serratia_liquefaciens_S45_bc45__testmultiplegenomes.RAST.CDS.1325

2. 3 aminopropanal NAD plus oxidoreductase, EC 1.2.1.-, 1.2.1.19, 1.2.1.3
   NADH + 2 H+ + beta-Alanine <=> H2O + NAD + 3-Aminopropanal  (cytosol_0)
   Genes: Serratia_liquefaciens_S45_bc45__testmultiplegenomes.RAST.CDS.2833 or Serratia_liquefaciens_S45_bc45__testmultiplegenomes.RAST.CDS.4641 or Serratia_liquefaciens_S45_bc45__testmultiplegenomes.RAST.CDS.4631 or Serratia_liquefaciens_S45_bc45__testmultiplegenomes.RAST.CDS.4667 or Serratia_liquefaciens_S45_bc45__testmultiplegenomes.RAST.CDS.4549

3. Pantoate beta alanine ligase AMP forming, EC 6.3.2.1
   ATP + beta-Alanine + Pantoate => PPi + AMP + 2 H+ + PAN  (cytosol_0)
   Genes: Serratia_liquefaciens_S45_bc45__testmultiplegenomes.RAST.CDS.2794

4. L aspartate 1 carboxy lyase beta alanine forming, EC 4.1.1.11, 4.1.1.15
   L-Aspartate + H+ => CO2 + beta-Alanine  (cytosol_0)
   Genes: Serratia_liquefaciens_S45_bc45__testmultiplegenomes.RAST.CDS.2793

Genes: Serratia_liquefaciens_S45_bc45__testmultiplegenomes.RAST.CDS.1325, Serratia_liquefaciens_S45_bc45__testmultiplegenomes.RAST.CDS.2793, Serratia_liquefaciens_S45_bc45__testmultiplegenomes.RAST.CDS.2833, Serratia_liquefaciens_S45_bc45__testmultiplegenomes.RAST.CDS.4641, Serratia_liquefaciens_S45_bc45__testmultiplegenomes.RAST.CDS.4631, Serratia_liquefaciens_S45_bc45__testmultiplegenomes.RAST.CDS.4667, Serratia_liquefaciens_S45_bc45__testmultiplegenomes.RAST.CDS.4549, Serratia_liquefaciens_S45_bc45__testmultiplegenomes.RAST.CDS.2794